EMBL GEMs Catabacter hongkongensis HKU16: Threonine and Lysine Metabolism
Organism: Catabacter hongkongensis HKU16
14 reactions and 13 genes.
The model file names no subsystems; reactions are grouped by the subsystem or pathway that their identifiers have in BiGG, VMH, KEGG or MetaCyc, so a group may be only a fragment of its pathway.

1. Aspartate kinase (ASPK), EC 2.7.2.4
   L-Aspartate + ATP ⇌ 4-Phospho-L-aspartate + ADP  (cytosol)
   Genes: WP_046443340.1

2. Aspartate-semialdehyde dehydrogenase (ASAD), EC 1.2.1.11
   L-Aspartate 4-semialdehyde + NADP+ + Phosphate ⇌ 4-Phospho-L-aspartate + H+ + NADPH  (cytosol)
   Genes: WP_046443042.1

3. L-allo-threonine dehydrogenase (ATHRDHr), EC 1.1.1.381
   L-Allo-threonine + NADP+ ⇌ L-2-Amino-3-oxobutanoate + H+ + NADPH  (cytosol)
   Genes: WP_046444566.1

4. Homoserine dehydrogenase (NADPH) (HSDy), EC 1.1.1.3
   L-Homoserine + NADP+ ⇌ L-Aspartate 4-semialdehyde + H+ + NADPH  (cytosol)
   Genes: WP_046442766.1

5. Dihydrodipicolinate synthase (DHDPS)
   L-Aspartate 4-semialdehyde + Pyruvate → 2,3-Dihydrodipicolinate + H+ + 2 H2O  (cytosol)
   Genes: WP_046443043.1

6. Dihydrodipicolinate reductase (NADPH) (DHDPRy), EC 1.3.1.26
   2,3-Dihydrodipicolinate + H+ + NADPH → NADP+ + 2,3,4,5-Tetrahydrodipicolinate  (cytosol)
   Genes: WP_082103419.1

7. Tetrahydrodipicolinate succinylase (THDPS), EC 2.3.1.117
   H2O + Succinyl-CoA + 2,3,4,5-Tetrahydrodipicolinate → CoA + N-Succinyl-2-L-amino-6-oxoheptanedioate  (cytosol)

8. Succinyldiaminopimelate transaminase (SDPTA), EC 2.6.1.17
   2-Oxoglutarate + N-Succinyl-LL-2,6-diaminoheptanedioate ⇌ L-Glutamate + N-Succinyl-2-L-amino-6-oxoheptanedioate  (cytosol)
   Genes: WP_046444832.1

9. Homoserine kinase (HSK), EC 2.7.1.39
   ATP + L-Homoserine → ADP + H+ + O-Phospho-L-homoserine  (cytosol)

10. Threonine synthase (THRS), EC 4.2.3.1
   H2O + O-Phospho-L-homoserine → Phosphate + L-Threonine  (cytosol)
   Genes: WP_046442803.1

11. Succinyl-diaminopimelate desuccinylase (SDPDS), EC 3.5.1.18
   H2O + N-Succinyl-LL-2,6-diaminoheptanedioate → LL-2,6-Diaminoheptanedioate + Succinate  (cytosol)
   Genes: WP_046442245.1 or WP_046443228.1

12. Diaminopimelate epimerase (DAPE), EC 5.1.1.7
   LL-2,6-Diaminoheptanedioate ⇌ Meso-2,6-Diaminoheptanedioate  (cytosol)
   Genes: WP_046443473.1

13. Diaminopimelate decarboxylase (DAPDC), EC 4.1.1.20
   Meso-2,6-Diaminoheptanedioate + H+ → CO2 + L-Lysine  (cytosol)
   Genes: WP_046443973.1

14. Lysine decarboxylase (LYSDC), EC 4.1.1.18
   H+ + L-Lysine → 1,5-Diaminopentane + CO2  (cytosol)
   Genes: WP_046442261.1

Genes: WP_046443042.1, WP_046443340.1, WP_046444566.1, WP_046443973.1, WP_046443473.1, WP_082103419.1, WP_046443043.1, WP_046442766.1, WP_046442261.1, WP_046442245.1, WP_046443228.1, WP_046444832.1, WP_046442803.1